AGORA2 Neisseria sicca C2010005502: Phenylalanine metabolism
Organism: Neisseria sicca C2010005502
10 reactions and 11 genes.
Reactions are grouped by the subsystem they have in other AGORA2 strains.

1. 3-deoxy-D-arabino-heptulosonate 7-phosphate synthetase (DDPA), EC 4.1.2.15
   D-Erythrose 4-phosphate + H2O + Phosphoenolpyruvate -> 2-Dehydro-3-deoxy-D-arabino-heptonate 7-phosphate + phosphate  (cytoplasm)
   Genes: DBZ16_RS06115 and DBZ16_RS05695 and unknown gene

2. 3-dehydroquinate synthase (DHQS), EC 4.2.3.4
   2-Dehydro-3-deoxy-D-arabino-heptonate 7-phosphate -> 3-Dehydroquinate + phosphate  (cytoplasm)
   Genes: DBZ16_RS06660

3. 3-dehydroquinate dehydratase, irreversible (DHQTi), EC 4.2.1.10
   3-Dehydroquinate -> 3-Dehydroshikimate + H2O  (cytoplasm)
   Genes: DBZ16_RS03725

4. shikimate dehydrogenase (SHK3Dr), EC 1.1.1.25
   3-Dehydroshikimate + H+ + NADPH <-> NADP+ + Shikimate  (cytoplasm)
   Genes: DBZ16_RS06010

5. shikimate kinase (SHKK), EC 2.7.1.71
   ATP + Shikimate -> ADP + H+ + Shikimate 5-phosphate  (cytoplasm)
   Genes: DBZ16_RS06665

6. 3-phosphoshikimate 1-carboxyvinyltransferase (PSCVT), EC 2.5.1.19
   Phosphoenolpyruvate + Shikimate 5-phosphate <-> 5-O-(1-Carboxyvinyl)-3-phosphoshikimate + phosphate  (cytoplasm)
   Genes: DBZ16_RS01245

7. chorismate synthase (CHORS), EC 4.2.3.5
   5-O-(1-Carboxyvinyl)-3-phosphoshikimate -> chorismate + phosphate  (cytoplasm)
   Genes: DBZ16_RS07130

8. L-arogenate:2-oxoglutarate aminotransferase (LARGNAT), EC 2.6.1.57
   L-Arogenate + Oxaloacetate <-> L-aspartate + Prephenate  (cytoplasm)
   Genes: DBZ16_RS14350

9. prephenate dehydratase (PPNDH), EC 4.2.1.51
   H+ + Prephenate -> CO2 + H2O + keto-phenylpyruvate  (cytoplasm)
   Genes: DBZ16_RS11485

10. Phenylalanine Transaminase (PHETA1), EC 2.6.1.1, 2.6.1.42, 2.6.1.5, 2.6.1.57, 2.6.1.58, 2.6.1.9
   2-Oxoglutarate + L-phenylalanine <-> L-glutamate + keto-phenylpyruvate  (cytoplasm)
   Genes: DBZ16_RS14350 or (unknown gene and DBZ16_RS14400)

Genes: DBZ16_RS07130, DBZ16_RS06115, DBZ16_RS05695, DBZ16_RS06660, DBZ16_RS03725, DBZ16_RS14350, DBZ16_RS14400, DBZ16_RS11485, DBZ16_RS01245, DBZ16_RS06010, DBZ16_RS06665